One subsystem of Generic genome-scale metabolic model of Homo sapiens (QuantitativeBiology/ai-hackathon-humangem), a genome-scale metabolic model of Homo sapiens: 64 reactions and 18 genes.

- dihydrobiopterin + H+ + NADH ⇌ NAD+ + tetrahydrobiopterin in the cytosol. 5,6,7,8-tetrahydrobiopterin:NAD+ oxidoreductase (EC 1.5.1.34), encoded by QDPR. PMID 7317032.
- folate + NADH ⇌ dihydrofolate + NAD+ in the cytosol. dihydrofolate:NAD+ oxidoreductase (EC 1.5.1.3), encoded by DHFR2 or DHFR. PMID 15153070, 1631094, 6882460.
- dihydrofolate + H+ + NADH ⇌ NAD+ + THF in the cytosol. 5,6,7,8-tetrahydrofolate:NAD+ oxidoreductase (EC 1.5.1.3), encoded by DHFR2 or DHFR. PMID 15153070, 1631094, 6882460.
- formaldehyde + THF → 5,10-methylene-THF + H2O in the cytosol. formaldehyde to 5,10-methylene-THF conversion, no gene assigned.
- 5,10-methenyl-THF + NADPH ⇌ 5,10-methylene-THF + NADP+ in the cytosol. 5,10-methylenetetrahydrofolate:NADP+ oxidoreductase (EC 1.5.1.5), encoded by MTHFD1. PMID 12937168, 14597174, 15033905, 16171773, 23838, 3053686, 8218174.
- 5,10-methylene-THF + 2 H+ + NADPH → 5-methyl-THF + NADP+ in the cytosol. 5-methyltetrahydrofolate:NADP+ oxidoreductase (EC 1.5.1.20), encoded by MTHFR. PMID 7920641.
- 5,10-methylene-THF + 2 H+ + NADH → 5-methyl-THF + NAD+ in the cytosol. 5-methyltetrahydrofolate:NAD+ oxidoreductase (EC 1.5.1.20), encoded by MTHFR. PMID 1119805, 2383427.
- 5,10-methenyl-THF + NADH ⇌ 5,10-methylene-THF + NAD+ in the cytosol. 5,10-methylenetetrahydrofolate:NAD+ oxidoreductase (EC 1.5.1.5), encoded by MTHFD1.
- dihydrofolate + H+ + NADPH ⇌ NADP+ + THF in the cytosol. 5,6,7,8-tetrahydrofolate:NADP+ oxidoreductase (EC 1.5.1.3), encoded by DHFR2 or DHFR. PMID 15153070, 16171773, 1631094, 6882460, 962851.
- ATP + formate + THF → 10-formyl-THF + ADP + Pi in the cytosol. Formate:tetrahydrofolate ligase (ADP-forming) (EC 3.5.4.9, 6.3.4.3), encoded by MTHFD1. PMID 12024029, 16171773, 3053686.
- 10-formyl-THF + H2O + NADP+ → CO2 + H+ + NADPH + THF in the cytosol. 10-formyltetrahydrofolate:NADP+ oxidoreductase (EC 1.5.1.6), encoded by ALDH1L2 or ALDH1L1. PMID 10204077, 12065246, 2733692, 3196754.
- 4 ATP + 4 glutamate + THF → 4 ADP + 4 H+ + pentaglutamyl-folate(THF) + 4 Pi in the cytosol. folylpolyglutamate synthase (glutamate) (EC 6.3.2.17), encoded by FPGS.
- ATP + glutamate + pentaglutamyl-folate(THF) → ADP + H+ + hexaglutamyl-folate(THF) + Pi in the cytosol. folylpolyglutamate synthase (glutamate) (EC 6.3.2.17), encoded by FPGS.
- ATP + glutamate + hexaglutamyl-folate(THF) → ADP + H+ + heptaglutamyl-folate(THF) + Pi in the cytosol. folylpolyglutamate synthase (glutamate) (EC 6.3.2.17), encoded by FPGS.
- 10-formyl-THF + H+ ⇌ 5,10-methenyl-THF + H2O in the cytosol. 5,10-Methenyltetrahydrofolate 5-hydrolase (decyclizing) (EC 3.5.4.9), encoded by MTHFD1. PMID 12937168, 16171773, 3053686.
- 5,10-methenyl-THF + NH3 ⇌ 5-formiminotetrahydrofolate + H+ in the cytosol. 5-Formiminotetrahydrofolate ammonia-lyase (cyclizing) (EC 4.3.1.4), encoded by FTCD. PMID 10673422, 10773664, 14697341, 15272307, 7050870.
- 10-formyl-THF + 4 ATP + 4 glutamate → 10-formyl-THF-glu(5) + 4 ADP + 4 H+ + 4 Pi in the cytosol. 10-Formyltetrahydrofolate:L-glutamate ligase (ADP-forming) (EC 6.3.2.17), encoded by FPGS.
- 10-formyl-THF-glu(5) + ATP + glutamate → 10-formyl-THF-glu(6) + ADP + H+ + Pi in the cytosol. folylpolyglutamate synthase (10-formyl-THF-glu(5)) (EC 6.3.2.17), encoded by FPGS.
- 10-formyl-THF-glu(6) + ATP + glutamate → 10-formyl-THF-glu(7) + ADP + H+ + Pi in the cytosol. folylpolyglutamate synthase (10-formyl-THF-glu(6)) (EC 6.3.2.17), encoded by FPGS.
- folate + NADPH ⇌ dihydrofolate + NADP+ in the cytosol. dihydrofolate:NADP+ oxidoreductase (EC 1.5.1.3), encoded by DHFR2 or DHFR. PMID 15153070, 16171773, 1631094, 4396284, 6882460, 962851.
- 4 ATP + dihydrofolate + 4 glutamate → 4 ADP + 4 H+ + pentaglutamyl-folate(DHF) + 4 Pi in the cytosol. folylpolyglutamate synthase (dihydrofolate) (EC 6.3.2.17), encoded by FPGS.
- ATP + glutamate + pentaglutamyl-folate(DHF) → ADP + H+ + hexaglutamyl-folate(DHF) + Pi in the cytosol. folylpolyglutamate synthase (glutamate) (EC 6.3.2.17), encoded by FPGS.
- ATP + glutamate + hexaglutamyl-folate(DHF) → ADP + H+ + heptaglutamyl-folate(DHF) + Pi in the cytosol. folylpolyglutamate synthase (glutamate) (EC 6.3.2.17), encoded by FPGS.
- folate + NADPH → dihydrofolate + NADP+ in the mitochondria. dihydrofolate:NADP+ oxidoreductase (EC 1.5.1.3), encoded by DHFR2 or DHFR. PMID 15153070, 16171773, 1631094, 4396284, 6882460, 962851.
- dihydrofolate + H+ + NADPH ⇌ NADP+ + THF in the mitochondria. 5,6,7,8-tetrahydrofolate:NADP+ oxidoreductase (EC 1.5.1.3), encoded by DHFR2 or DHFR. PMID 15153070, 16171773, 1631094, 6882460, 962851.
- ATP + formate + THF → 10-formyl-THF + ADP + Pi in the mitochondria. Formate:tetrahydrofolate ligase (ADP-forming) (EC 3.5.4.9, 6.3.4.3), encoded by MTHFD2 or MTHFD1L or MTHFD2L. PMID 12024029, 16171773, 3053686.
- 10-formyl-THF + H+ ⇌ 5,10-methenyl-THF + H2O in the mitochondria. 5,10-Methenyltetrahydrofolate 5-hydrolase (decyclizing) (EC 3.5.4.9), encoded by MTHFD2 or MTHFD1L or MTHFD2L. PMID 12937168, 16171773, 3053686.
- 5,10-methenyl-THF + NADH ⇌ 5,10-methylene-THF + NAD+ in the mitochondria. 5,10-methylenetetrahydrofolate:NAD+ oxidoreductase (EC 1.5.1.15), encoded by MTHFD2 or MTHFD2L. PMID 12024029, 1392622, 16171773, 3258307, 8218174.
- 5,10-methenyl-THF + NADPH ⇌ 5,10-methylene-THF + NADP+ in the mitochondria. 5,10-methylenetetrahydrofolate:NADP+ oxidoreductase (EC 1.5.1.5), encoded by MTHFD2 or MTHFD1 or MTHFD1L. PMID 12937168, 14597174, 15033905, 16171773, 23838, 3053686, 8218174.
- 5,10-methenyl-THF + H2O → 5-formyl-THF + H+ in the mitochondria. serine hydroxymethyltransferase (5,10-methenyl-THF) (EC 2.1.2.10), encoded by SHMT2. PMID 11087421.
- 5-formyl-THF + ATP → 5,10-methenyl-THF + ADP + Pi in the mitochondria. 5-Formyltetrahydrofolate cyclo-ligase (ADP-forming) (EC 6.3.3.2), encoded by MTHFS. PMID 12207015, 12764149, 8522195.
- 10-formyl-THF + 4 ATP + 4 glutamate → 10-formyl-THF-glu(5) + 4 ADP + 4 H+ + 4 Pi in the mitochondria. 10-Formyltetrahydrofolate:L-glutamate ligase (ADP-forming) (EC 6.3.2.17), encoded by FPGS.
- 10-formyl-THF-glu(5) + ATP + glutamate → 10-formyl-THF-glu(6) + ADP + H+ + Pi in the mitochondria. folylpolyglutamate synthase (10-formyl-THF-glu(5)) (EC 6.3.2.17), encoded by FPGS.
- 10-formyl-THF-glu(6) + ATP + glutamate → 10-formyl-THF-glu(7) + ADP + H+ + Pi in the mitochondria. folylpolyglutamate synthase (10-formyl-THF-glu(6)) (EC 6.3.2.17), encoded by FPGS.
- 4 ATP + 4 glutamate + THF → 4 ADP + 4 H+ + pentaglutamyl-folate(THF) + 4 Pi in the mitochondria. folylpolyglutamate synthase (glutamate) (EC 6.3.2.17), encoded by FPGS.
- ATP + glutamate + pentaglutamyl-folate(THF) → ADP + H+ + hexaglutamyl-folate(THF) + Pi in the mitochondria. folylpolyglutamate synthase (glutamate) (EC 6.3.2.17), encoded by FPGS.
- ATP + glutamate + hexaglutamyl-folate(THF) → ADP + H+ + heptaglutamyl-folate(THF) + Pi in the mitochondria. folylpolyglutamate synthase (glutamate) (EC 6.3.2.17), encoded by FPGS.
- 4 ATP + dihydrofolate + 4 glutamate → 4 ADP + 4 H+ + pentaglutamyl-folate(DHF) + 4 Pi in the mitochondria. folylpolyglutamate synthase (dihydrofolate) (EC 6.3.2.17), encoded by FPGS.
- ATP + glutamate + pentaglutamyl-folate(DHF) → ADP + H+ + hexaglutamyl-folate(DHF) + Pi in the mitochondria. folylpolyglutamate synthase (glutamate) (EC 6.3.2.17), encoded by FPGS.
- ATP + glutamate + hexaglutamyl-folate(DHF) → ADP + H+ + heptaglutamyl-folate(DHF) + Pi in the mitochondria. folylpolyglutamate synthase (glutamate) (EC 6.3.2.17), encoded by FPGS.
- GTP + H2O → cPMP + PPi in the cytosol. GTP 3',8-cyclase [(8S)-3',8-cyclo-7,8-dihydroguanosine 5'-triphosphate-forming] (EC 4.1.99.22, 4.6.1.17), encoded by MOCS1.
- cPMP + 7 H+ + 8 NADPH + 2 PAPS → 8 H2O + molybdopterin + 8 NADP+ + 2 PAP in the cytosol. molybdenum cofactor synthesis (cPMP) (EC 2.8.1.12), encoded by MOCS2.
- ATP + H+ + molybdopterin → adenylated molybdopterin + PPi in the cytosol. ATP:molybdopterin adenylyltransferase (EC 2.7.7.75), encoded by GPHN.
- 10-formyl-THF-glu(7) + H2O → 10-formyl-THF-glu(6) + glutamate in the extracellular. gamma-glutamyl hydrolase (10-formyl-THF-glu(7)) (EC 3.4.19.9), encoded by GGH.
- 10-formyl-THF-glu(6) + H2O → 10-formyl-THF-glu(5) + glutamate in the extracellular. gamma-glutamyl hydrolase (10-formyl-THF-glu(6)) (EC 3.4.19.9), encoded by GGH.
- 10-formyl-THF-glu(5) + 4 H2O → 10-formyl-THF + 4 glutamate in the extracellular. gamma-glutamyl hydrolase (10-formyl-THF-glu(5)) (EC 3.4.19.9), encoded by GGH.
- 10-formyl-THF-glu(7) + H2O → 10-formyl-THF-glu(6) + glutamate in the lysosome. gamma-glutamyl hydrolase (10-formyl-THF-glu(7)) (EC 3.4.19.9), encoded by GGH.
- 10-formyl-THF-glu(6) + H2O → 10-formyl-THF-glu(5) + glutamate in the lysosome. gamma-glutamyl hydrolase (10-formyl-THF-glu(6)) (EC 3.4.19.9), encoded by GGH.
- 10-formyl-THF-glu(5) + 4 H2O → 10-formyl-THF + 4 glutamate in the lysosome. gamma-glutamyl hydrolase (10-formyl-THF-glu(5)) (EC 3.4.19.9), encoded by GGH.
- H2O + heptaglutamyl-folate(DHF) → glutamate + hexaglutamyl-folate(DHF) in the extracellular. gamma-glutamyl hydrolase (heptaglutamyl-folate(DHF)) (EC 3.4.19.9), encoded by GGH.
- H2O + hexaglutamyl-folate(DHF) → glutamate + pentaglutamyl-folate(DHF) in the extracellular. gamma-glutamyl hydrolase (hexaglutamyl-folate(DHF)) (EC 3.4.19.9), encoded by GGH.
- 4 H2O + pentaglutamyl-folate(DHF) → dihydrofolate + 4 glutamate in the extracellular. gamma-glutamyl hydrolase (pentaglutamyl-folate(DHF)) (EC 3.4.19.9), encoded by GGH.
- H2O + heptaglutamyl-folate(DHF) → glutamate + hexaglutamyl-folate(DHF) in the lysosome. gamma-glutamyl hydrolase (heptaglutamyl-folate(DHF)) (EC 3.4.19.9), encoded by GGH.
- H2O + hexaglutamyl-folate(DHF) → glutamate + pentaglutamyl-folate(DHF) in the lysosome. gamma-glutamyl hydrolase (hexaglutamyl-folate(DHF)) (EC 3.4.19.9), encoded by GGH.
- 4 H2O + pentaglutamyl-folate(DHF) → dihydrofolate + 4 glutamate in the lysosome. gamma-glutamyl hydrolase (pentaglutamyl-folate(DHF)) (EC 3.4.19.9), encoded by GGH.
- H2O + heptaglutamyl-folate(THF) → glutamate + hexaglutamyl-folate(THF) in the extracellular. gamma-glutamyl hydrolase (heptaglutamyl-folate(THF)) (EC 3.4.19.9), encoded by GGH.
- H2O + hexaglutamyl-folate(THF) → glutamate + pentaglutamyl-folate(THF) in the extracellular. gamma-glutamyl hydrolase (hexaglutamyl-folate(THF)) (EC 3.4.19.9), encoded by GGH.
- 4 H2O + pentaglutamyl-folate(THF) → 4 glutamate + THF in the extracellular. tetrahydropteroyl-poly-gamma-glutamate gamma-glutamylhydrolase (EC 3.4.19.9), encoded by GGH.
- H2O + heptaglutamyl-folate(THF) → glutamate + hexaglutamyl-folate(THF) in the lysosome. gamma-glutamyl hydrolase (heptaglutamyl-folate(THF)) (EC 3.4.19.9), encoded by GGH.
- H2O + hexaglutamyl-folate(THF) → glutamate + pentaglutamyl-folate(THF) in the lysosome. gamma-glutamyl hydrolase (hexaglutamyl-folate(THF)) (EC 3.4.19.9), encoded by GGH.
- 4 H2O + pentaglutamyl-folate(THF) → 4 glutamate + THF in the lysosome. tetrahydropteroyl-poly-gamma-glutamate gamma-glutamylhydrolase (EC 3.4.19.9), encoded by GGH.
- 5-formyl-THF + ATP → 5,10-methenyl-THF + ADP + Pi in the cytosol. 5-Formyltetrahydrofolate cyclo-ligase (ADP-forming) (EC 6.3.3.2), encoded by MTHFS.
- formate + NAD+ → CO2 + NADH in the cytosol. formate:NAD+ oxidoreductase (EC 1.5.1.6), encoded by ALDH1L2 or ALDH1L1.
- 5-formyl-THF + glutamate → H+ + THF + N-formyl-L-glutamate in the cytosol. 5-Formyltetrahydrofolate:L-glutamate N-formiminotransferase (EC 2.1.2.5), encoded by FTCD.

Subsystem: Folate metabolism